Valine, leucine and isoleucine degradation in an organism or community that the file does not name
Subsystem of SRR9219854.asm1 (Gibbons-Lab/2021_microbiome_course_data), a genome-scale metabolic model of an organism or community that the file does not name. It holds 12 reactions and 18 genes.
The model file names no subsystems; reactions are grouped by the subsystem or pathway that their identifiers have in BiGG, VMH, KEGG or MetaCyc, so a group may be only a fragment of its pathway.

1. Methylcrotonoyl-CoA carboxylase (MCCC), EC 6.4.1.4
   3-Methylbut-2-enoyl-CoA + ATP + Bicarbonate -> 3-Methylglutaconyl-CoA + ADP + H+ + Phosphate  (cytosol)
   Genes: k141_155_41

2. Methylglutaconyl-CoA hydratase (MGCH), EC 4.2.1.18
   3-Methylglutaconyl-CoA + H2O <-> Hydroxymethylglutaryl CoA  (cytosol)
   Genes: k141_255_25 or k141_84_57

3. MCTC_1
   3-Methylbut-2-enoyl-CoA + ATP + Bicarbonate -> 3-Methylglutaconyl-CoA + ADP + Phosphate + H+  (cytosol)
   Genes: k141_88_61

4. 2-oxoisovalerate dehydrogenase (acylating; 4-methyl-2-oxopentaoate) (OIVD1r), EC 1.2.1.25
   4-Methyl-2-oxopentanoate + CoA + NAD+ <-> CO2 + Isovaleryl-CoA + NADH  (cytosol)
   Genes: (k141_12_13 and k141_157_178) or (k141_12_13 and k141_239_18) or (k141_157_178 and k141_157_179)

5. 2-oxoisovalerate dehydrogenase (acylating; 3-methyl-2-oxobutanoate) (OIVD2), EC 1.2.1.25
   3-Methyl-2-oxobutanoate + CoA + NAD+ -> CO2 + Isobutyryl-CoA + NADH  (cytosol)
   Genes: (k141_12_13 and k141_157_178) or (k141_12_13 and k141_239_18) or (k141_157_178 and k141_157_179)

6. R02661 (FADE233)
   FAD + Isobutyryl-CoA <-> 2-Methylprop-2-enoyl-CoA + FADH2  (cytosol)
   Genes: k141_211_103

7. 3-hydroxyacyl-CoA dehydratase (3-hydroxyisobutyryl-CoA) (mitochondria) (ECOAH12), EC 4.2.1.17
   2-Methylprop-2-enoyl-CoA + H2O -> (S)-3-Hydroxyisobutyryl-CoA  (cytosol)
   Genes: k141_224_115 or k141_255_24 or k141_255_25

8. 2-oxoisovalerate dehydrogenase (acylating; 3-methyl-2-oxopentanoate) (OIVD3), EC 1.2.1.25
   (S)-3-Methyl-2-oxopentanoate + CoA + NAD+ -> 2-Methylbutanoyl-CoA + CO2 + NADH  (cytosol)
   Genes: (k141_12_13 and k141_157_178) or (k141_12_13 and k141_239_18) or (k141_157_178 and k141_157_179)

9. 2-oxoisovalerate dehydrogenase (acylating; 3-methyl-2-oxopentanoate) (ACOADH1), EC 1.3.99.3
   2-Methylbutanoyl-CoA + FAD -> Trans-2-Methylbut-2-enoyl-CoA + FADH2  (cytosol)
   Genes: k141_211_103

10. 2 Methylprop 2 enoyl CoA  2 Methylbut 2 enoyl CoA (ECOAH9ir), EC 4.2.1.17
   Trans-2-Methylbut-2-enoyl-CoA + H2O -> (S)-3-Hydroxy-2-methylbutyryl-CoA  (cytosol)
   Genes: k141_224_115 or k141_255_24 or k141_255_25

11. 3 hydroxyacyl CoA dehydrogenase  2 Methylacetoacetyl CoA (HACD9), EC 1.1.1.178, 1.1.1.35
   (S)-3-Hydroxy-2-methylbutyryl-CoA + NAD+ <-> 2-Methyl-3-acetoacetyl-CoA + H+ + NADH  (cytosol)
   Genes: k141_255_26 or k141_66_48 or k141_88_76

12. 2-Methylacetyl-CoA thiolase (MACCOAT), EC 2.3.1.16, 2.3.1.9
   2-Methyl-3-acetoacetyl-CoA + CoA -> Acetyl-CoA + Propanoyl-CoA  (cytosol)
   Genes: k141_130_125 or k141_224_35 or k141_255_28 or k141_88_75

Genes: k141_211_103, k141_224_115, k141_255_24, k141_255_25, k141_255_26, k141_66_48, k141_88_76, k141_130_125, k141_224_35, k141_255_28, k141_88_75, k141_155_41, k141_88_61, k141_84_57, k141_12_13, k141_157_178, k141_239_18, k141_157_179